Reactions with no subsystem in Microcystis aeruginosa PCC 7005 (part 2 of 3)
Subsystem of Microcystis_aeruginosa_PCC_7005_net_KBase_model (jackmeersman/ComputationalBiologyResearch), a genome-scale metabolic model of Microcystis aeruginosa PCC 7005. It holds 345 reactions and 311 genes.

- NADPH + H+ + 11-methyl-3-oxo-dodecanoyl-ACP <=> NADP + 11-methyl-3-hydroxy-dodecanoyl-ACP in the cytosol_0. 11-methyl-3-oxo-dodecanoyl-ACP:NADP+ oxidoreductase (EC 1.1.1.0), encoded by kb|g.215702.CDS.4036 or kb|g.215702.CDS.3796 or kb|g.215702.CDS.2474 or kb|g.215702.CDS.1273 or kb|g.215702.CDS.2822 or kb|g.215702.CDS.1956 or kb|g.215702.CDS.1660.
- 11-methyl-3-hydroxy-dodecanoyl-ACP <=> H2O + 11-methyl-trans-dodec-2-enoyl-ACP in the cytosol_0. 11-methyl-3-hydroxy-dodecanoyl-ACP hydro-lyase (EC 4.2.1.0), encoded by kb|g.215702.CDS.733.
- NADH + H+ + 11-methyl-trans-dodec-2-enoyl-ACP => NAD + 11-methyl-dodecanoyl-ACP in the cytosol_0. 11-methyl-trans-dodec-2-enoyl-ACP:NAD+ oxidoreductase (A-specific) (EC 1.3.1.0), encoded by kb|g.215702.CDS.484.
- Malonyl-acyl-carrierprotein- + 11-methyl-dodecanoyl-ACP => CO2 + ACP + 13-methyl-3-oxo-tetra-decanoyl-ACP in the cytosol_0. 11-methyl-dodecanoyl-ACP:malonyl-[acyl-carrier-protein] C-acyltransferase (decarboxylating) (EC 2.3.1.0), encoded by (kb|g.215702.CDS.142 or kb|g.215702.CDS.3528) and (kb|g.215702.CDS.2250).
- NADPH + H+ + 13-methyl-3-oxo-tetra-decanoyl-ACP <=> NADP + 13-methyl-3-hydroxy-tetra-decanoyl-ACP in the cytosol_0. 13-methyl-3-oxo-tetra-decanoyl-ACP:NADP+ oxidoreductase (EC 1.1.1.0), encoded by kb|g.215702.CDS.2822 or kb|g.215702.CDS.1273 or kb|g.215702.CDS.1956 or kb|g.215702.CDS.1660 or kb|g.215702.CDS.4036 or kb|g.215702.CDS.2474 or kb|g.215702.CDS.3796.
- 13-methyl-3-hydroxy-tetra-decanoyl-ACP <=> H2O + 13-methyl-trans-tetra-dec-2-enoyl-ACP in the cytosol_0. 13-methyl-3-hydroxy-tetra-decanoyl-ACP hydro-lyase (EC 4.2.1.0), encoded by kb|g.215702.CDS.733.
- NADH + H+ + 13-methyl-trans-tetra-dec-2-enoyl-ACP => NAD + 13-methyl-tetra-decanoyl-ACP in the cytosol_0. 13-methyl-trans-tetra-dec-2-enoyl-ACP:NAD+ oxidoreductase (A-specific) (EC 1.3.1.0), encoded by kb|g.215702.CDS.484.
- Malonyl-acyl-carrierprotein- + 13-methyl-tetra-decanoyl-ACP => CO2 + ACP + 15-methyl-3-oxo-hexa-decanoyl-ACP in the cytosol_0. 13-methyl-tetra-decanoyl-ACP:malonyl-[acyl-carrier-protein] C-acyltransferase (decarboxylating) (EC 2.3.1.0), encoded by (kb|g.215702.CDS.2250) and (kb|g.215702.CDS.3528 or kb|g.215702.CDS.142).
- NADPH + H+ + 15-methyl-3-oxo-hexa-decanoyl-ACP <=> NADP + 15-methyl-3-hydroxy-hexa-decanoyl-ACP in the cytosol_0. 15-methyl-3-oxo-hexa-decanoyl-ACP:NADP+ oxidoreductase (EC 1.1.1.0), encoded by kb|g.215702.CDS.1273 or kb|g.215702.CDS.1956 or kb|g.215702.CDS.2822 or kb|g.215702.CDS.1660 or kb|g.215702.CDS.4036 or kb|g.215702.CDS.3796 or kb|g.215702.CDS.2474.
- 15-methyl-3-hydroxy-hexa-decanoyl-ACP <=> H2O + 15-methyl-trans-hexa-dec-2-enoyl-ACP in the cytosol_0. 15-methyl-3-hydroxy-hexa-decanoyl-ACP hydro-lyase (EC 4.2.1.0), encoded by kb|g.215702.CDS.733.
- NADH + H+ + 15-methyl-trans-hexa-dec-2-enoyl-ACP => NAD + 15-methyl-hexa-decanoyl-ACP in the cytosol_0. 15-methyl-trans-hexa-dec-2-enoyl-ACP:NAD+ oxidoreductase (A-specific) (EC 1.3.1.0), encoded by kb|g.215702.CDS.484.
- NADPH + H+ + 4-methyl-3-oxo-pentanoyl-ACP <=> NADP + 4-methyl-3-hydroxy-pentanoyl-ACP in the cytosol_0. 4-methyl-3-oxo-pentanoyl-ACP:NADP+ oxidoreductase (EC 1.1.1.0), encoded by kb|g.215702.CDS.1660 or kb|g.215702.CDS.1273 or kb|g.215702.CDS.1956 or kb|g.215702.CDS.2822 or kb|g.215702.CDS.2474 or kb|g.215702.CDS.3796 or kb|g.215702.CDS.4036.
- 4-methyl-3-hydroxy-pentanoyl-ACP <=> H2O + 4-methyl-trans-pent-2-enoyl-ACP in the cytosol_0. 4-methyl-3-hydroxy-pentanoyl-ACP hydro-lyase (EC 4.2.1.0), encoded by kb|g.215702.CDS.733.
- NADH + H+ + 4-methyl-trans-pent-2-enoyl-ACP => NAD + 4-methyl-pentanoyl-ACP in the cytosol_0. 4-methyl-trans-pent-2-enoyl-ACP:NAD+ oxidoreductase (A-specific) (EC 1.3.1.0), encoded by kb|g.215702.CDS.484.
- Malonyl-acyl-carrierprotein- + 4-methyl-pentanoyl-ACP => CO2 + ACP + 6-methyl-3-oxo-heptanoyl-ACP in the cytosol_0. 4-methyl-pentanoyl-ACP:malonyl-[acyl-carrier-protein] C-acyltransferase (decarboxylating) (EC 2.3.1.0), encoded by (kb|g.215702.CDS.142 or kb|g.215702.CDS.3528) and (kb|g.215702.CDS.2250).
- NADPH + H+ + 6-methyl-3-oxo-heptanoyl-ACP <=> NADP + 6-methyl-3-hydroxy-heptanoyl-ACP in the cytosol_0. 6-methyl-3-oxo-heptanoyl-ACP:NADP+ oxidoreductase (EC 1.1.1.0), encoded by kb|g.215702.CDS.1273 or kb|g.215702.CDS.2822 or kb|g.215702.CDS.1956 or kb|g.215702.CDS.1660 or kb|g.215702.CDS.4036 or kb|g.215702.CDS.3796 or kb|g.215702.CDS.2474.
- 6-methyl-3-hydroxy-heptanoyl-ACP <=> H2O + 6-methyl-trans-hept-2-enoyl-ACP in the cytosol_0. 6-methyl-3-hydroxy-heptanoyl-ACP hydro-lyase (EC 4.2.1.0), encoded by kb|g.215702.CDS.733.
- NADH + H+ + 6-methyl-trans-hept-2-enoyl-ACP => NAD + 6-methyl-heptanoyl-ACP in the cytosol_0. 6-methyl-trans-hept-2-enoyl-ACP:NAD+ oxidoreductase (A-specific) (EC 1.3.1.0), encoded by kb|g.215702.CDS.484.
- Malonyl-acyl-carrierprotein- + 6-methyl-heptanoyl-ACP => CO2 + ACP + 8-methyl-3-oxo-nonanoyl-ACP in the cytosol_0. 6-methyl-heptanoyl-ACP:malonyl-[acyl-carrier-protein] C-acyltransferase (decarboxylating) (EC 2.3.1.0), encoded by (kb|g.215702.CDS.2250) and (kb|g.215702.CDS.3528 or kb|g.215702.CDS.142).
- NADPH + H+ + 8-methyl-3-oxo-nonanoyl-ACP <=> NADP + 8-methyl-3-hydroxy-nonanoyl-ACP in the cytosol_0. 8-methyl-3-oxo-nonanoyl-ACP:NADP+ oxidoreductase (EC 1.1.1.0), encoded by kb|g.215702.CDS.4036 or kb|g.215702.CDS.2474 or kb|g.215702.CDS.3796 or kb|g.215702.CDS.1273 or kb|g.215702.CDS.1956 or kb|g.215702.CDS.2822 or kb|g.215702.CDS.1660.
- 8-methyl-3-hydroxy-nonanoyl-ACP <=> H2O + 8-methyl-trans-non-2-enoyl-ACP in the cytosol_0. 8-methyl-3-hydroxy-nonanoyl-ACP hydro-lyase (EC 4.2.1.0), encoded by kb|g.215702.CDS.733.
- NADH + H+ + 8-methyl-trans-non-2-enoyl-ACP => NAD + 8-methyl-nonanoyl-ACP in the cytosol_0. 8-methyl-trans-non-2-enoyl-ACP:NAD+ oxidoreductase (A-specific) (EC 1.3.1.0), encoded by kb|g.215702.CDS.484.
- Malonyl-acyl-carrierprotein- + 8-methyl-nonanoyl-ACP => CO2 + ACP + 10-methyl-3-oxo-undecanoyl-ACP in the cytosol_0. 8-methyl-nonanoyl-ACP:malonyl-[acyl-carrier-protein] C-acyltransferase (decarboxylating) (EC 2.3.1.0), encoded by (kb|g.215702.CDS.142 or kb|g.215702.CDS.3528) and (kb|g.215702.CDS.2250).
- NADPH + H+ + 10-methyl-3-oxo-undecanoyl-ACP <=> NADP + 10-methyl-3-hydroxy-undecanoyl-ACP in the cytosol_0. 10-methyl-3-oxo-undecanoyl-ACP:NADP+ oxidoreductase (EC 1.1.1.0), encoded by kb|g.215702.CDS.3796 or kb|g.215702.CDS.2474 or kb|g.215702.CDS.4036 or kb|g.215702.CDS.1660 or kb|g.215702.CDS.1273 or kb|g.215702.CDS.1956 or kb|g.215702.CDS.2822.
- 10-methyl-3-hydroxy-undecanoyl-ACP <=> H2O + 10-methyl-trans-undec-2-enoyl-ACP in the cytosol_0. 10-methyl-3-hydroxy-undecanoyl-ACP hydro-lyase (EC 4.2.1.0), encoded by kb|g.215702.CDS.733.
- NADH + H+ + 10-methyl-trans-undec-2-enoyl-ACP => NAD + 10-methyl-undecanoyl-ACP in the cytosol_0. 10-methyl-trans-undec-2-enoyl-ACP:NAD+ oxidoreductase (A-specific) (EC 1.3.1.0), encoded by kb|g.215702.CDS.484.
- Malonyl-acyl-carrierprotein- + 10-methyl-undecanoyl-ACP => CO2 + ACP + 12-methyl-3-oxo-tridecanoyl-ACP in the cytosol_0. 10-methyl-undecanoyl-ACP:malonyl-[acyl-carrier-protein] C-acyltransferase (decarboxylating) (EC 2.3.1.0), encoded by (kb|g.215702.CDS.3528 or kb|g.215702.CDS.142) and (kb|g.215702.CDS.2250).
- NADPH + H+ + 12-methyl-3-oxo-tridecanoyl-ACP <=> NADP + 12-methyl-3-hydroxy-tridecanoyl-ACP in the cytosol_0. 12-methyl-3-oxo-tridecanoyl-ACP:NADP+ oxidoreductase (EC 1.1.1.0), encoded by kb|g.215702.CDS.3796 or kb|g.215702.CDS.2474 or kb|g.215702.CDS.4036 or kb|g.215702.CDS.1660 or kb|g.215702.CDS.2822 or kb|g.215702.CDS.1273 or kb|g.215702.CDS.1956.
- 12-methyl-3-hydroxy-tridecanoyl-ACP <=> H2O + 12-methyl-trans-tridec-2-enoyl-ACP in the cytosol_0. 12-methyl-3-hydroxy-tridecanoyl-ACP hydro-lyase (EC 4.2.1.0), encoded by kb|g.215702.CDS.733.
- NADH + H+ + 12-methyl-trans-tridec-2-enoyl-ACP => NAD + 12-methyl-tridecanoyl-ACP in the cytosol_0. 12-methyl-trans-tridec-2-enoyl-ACP:NAD+ oxidoreductase (A-specific) (EC 1.3.1.0), encoded by kb|g.215702.CDS.484.
- Malonyl-acyl-carrierprotein- + 12-methyl-tridecanoyl-ACP => CO2 + ACP + 14-methyl-3-oxo-pentadecanoyl-ACP in the cytosol_0. 12-methyl-tridecanoyl-ACP:malonyl-[acyl-carrier-protein] C-acyltransferase (decarboxylating) (EC 2.3.1.0), encoded by (kb|g.215702.CDS.2250) and (kb|g.215702.CDS.3528 or kb|g.215702.CDS.142).
- NADPH + H+ + 14-methyl-3-oxo-pentadecanoyl-ACP <=> NADP + 14-methyl-3-hydroxy-pentadecanoyl-ACP in the cytosol_0. 14-methyl-3-oxo-pentadecanoyl-ACP:NADP+ oxidoreductase (EC 1.1.1.0), encoded by kb|g.215702.CDS.1956 or kb|g.215702.CDS.1273 or kb|g.215702.CDS.2822 or kb|g.215702.CDS.1660 or kb|g.215702.CDS.4036 or kb|g.215702.CDS.3796 or kb|g.215702.CDS.2474.
- 14-methyl-3-hydroxy-pentadecanoyl-ACP <=> H2O + 14-methyl-trans-pentadec-2-enoyl-ACP in the cytosol_0. 14-methyl-3-hydroxy-pentadecanoyl-ACP hydro-lyase (EC 4.2.1.0), encoded by kb|g.215702.CDS.733.
- NADH + H+ + 14-methyl-trans-pentadec-2-enoyl-ACP => NAD + 14-methyl-pentadecanoyl-ACP in the cytosol_0. 14-methyl-trans-pentadec-2-enoyl-ACP:NAD+ oxidoreductase (A-specific) (EC 1.3.1.0), encoded by kb|g.215702.CDS.484.
- NADPH + H+ + 4-methyl-3-oxo-hexanoyl-ACP <=> NADP + 4-methyl-3-hydroxy-hexanoyl-ACP in the cytosol_0. 4-methyl-3-oxo-hexanoyl-ACP:NADP+ oxidoreductase (EC 1.1.1.0), encoded by kb|g.215702.CDS.1273 or kb|g.215702.CDS.2822 or kb|g.215702.CDS.1956 or kb|g.215702.CDS.1660 or kb|g.215702.CDS.4036 or kb|g.215702.CDS.2474 or kb|g.215702.CDS.3796.
- 4-methyl-3-hydroxy-hexanoyl-ACP <=> H2O + 4-methyl-trans-hex-2-enoyl-ACP in the cytosol_0. 4-methyl-3-hydroxy-hexanoyl-ACP hydro-lyase (EC 4.2.1.0), encoded by kb|g.215702.CDS.733.
- NADH + H+ + 4-methyl-trans-hex-2-enoyl-ACP => NAD + 4-methyl-hexanoyl-ACP in the cytosol_0. 4-methyl-trans-hex-2-enoyl-ACP:NAD+ oxidoreductase (A-specific) (EC 1.3.1.0), encoded by kb|g.215702.CDS.484.
- Malonyl-acyl-carrierprotein- + 4-methyl-hexanoyl-ACP => CO2 + ACP + 6-methyl-3-oxo-octanoyl-ACP in the cytosol_0. 4-methyl-hexanoyl-ACP:malonyl-[acyl-carrier-protein] C-acyltransferase (decarboxylating) (EC 2.3.1.0), encoded by (kb|g.215702.CDS.2250) and (kb|g.215702.CDS.142 or kb|g.215702.CDS.3528).
- NADPH + H+ + 6-methyl-3-oxo-octanoyl-ACP <=> NADP + 6-methyl-3-hydroxy-octanoyl-ACP in the cytosol_0. 6-methyl-3-oxo-octanoyl-ACP:NADP+ oxidoreductase (EC 1.1.1.0), encoded by kb|g.215702.CDS.4036 or kb|g.215702.CDS.3796 or kb|g.215702.CDS.2474 or kb|g.215702.CDS.1956 or kb|g.215702.CDS.1273 or kb|g.215702.CDS.2822 or kb|g.215702.CDS.1660.
- 6-methyl-3-hydroxy-octanoyl-ACP <=> H2O + 6-methyl-trans-oct-2-enoyl-ACP in the cytosol_0. 6-methyl-3-hydroxy-octanoyl-ACP hydro-lyase (EC 4.2.1.0), encoded by kb|g.215702.CDS.733.
- NADH + H+ + 6-methyl-trans-oct-2-enoyl-ACP => NAD + 6-methyl-octanoyl-ACP in the cytosol_0. 6-methyl-trans-oct-2-enoyl-ACP:NAD+ oxidoreductase (A-specific) (EC 1.3.1.0), encoded by kb|g.215702.CDS.484.
- Malonyl-acyl-carrierprotein- + 6-methyl-octanoyl-ACP => CO2 + ACP + 8-methyl-3-oxo-decanoyl-ACP in the cytosol_0. 6-methyl-octanoyl-ACP:malonyl-[acyl-carrier-protein] C-acyltransferase (decarboxylating) (EC 2.3.1.0), encoded by (kb|g.215702.CDS.142 or kb|g.215702.CDS.3528) and (kb|g.215702.CDS.2250).
- NADPH + H+ + 8-methyl-3-oxo-decanoyl-ACP <=> NADP + 8-methyl-3-hydroxy-decanoyl-ACP in the cytosol_0. 8-methyl-3-oxo-decanoyl-ACP:NADP+ oxidoreductase (EC 1.1.1.0), encoded by kb|g.215702.CDS.2822 or kb|g.215702.CDS.1273 or kb|g.215702.CDS.1956 or kb|g.215702.CDS.1660 or kb|g.215702.CDS.4036 or kb|g.215702.CDS.3796 or kb|g.215702.CDS.2474.
- 8-methyl-3-hydroxy-decanoyl-ACP <=> H2O + 8-methyl-trans-dec-2-enoyl-ACP in the cytosol_0. 8-methyl-3-hydroxy-decanoyl-ACP hydro-lyase (EC 4.2.1.0), encoded by kb|g.215702.CDS.733.
- NADH + H+ + 8-methyl-trans-dec-2-enoyl-ACP => NAD + 8-methyl-decanoyl-ACP in the cytosol_0. 8-methyl-trans-dec-2-enoyl-ACP:NAD+ oxidoreductase (A-specific) (EC 1.3.1.0), encoded by kb|g.215702.CDS.484.
- Malonyl-acyl-carrierprotein- + 8-methyl-decanoyl-ACP => CO2 + ACP + 10-methyl-3-oxo-dodecanoyl-ACP in the cytosol_0. 8-methyl-decanoyl-ACP:malonyl-[acyl-carrier-protein] C-acyltransferase (decarboxylating) (EC 2.3.1.0), encoded by (kb|g.215702.CDS.2250) and (kb|g.215702.CDS.142 or kb|g.215702.CDS.3528).
- NADPH + H+ + 10-methyl-3-oxo-dodecanoyl-ACP <=> NADP + 10-methyl-3-hydroxy-dodecanoyl-ACP in the cytosol_0. 10-methyl-3-oxo-dodecanoyl-ACP:NADP+ oxidoreductase (EC 1.1.1.0), encoded by kb|g.215702.CDS.1273 or kb|g.215702.CDS.1956 or kb|g.215702.CDS.2822 or kb|g.215702.CDS.1660 or kb|g.215702.CDS.4036 or kb|g.215702.CDS.3796 or kb|g.215702.CDS.2474.
- 10-methyl-3-hydroxy-dodecanoyl-ACP <=> H2O + 10-methyl-trans-dodec-2-enoyl-ACP in the cytosol_0. 10-methyl-3-hydroxy-dodecanoyl-ACP hydro-lyase (EC 4.2.1.0), encoded by kb|g.215702.CDS.733.
- NADH + H+ + 10-methyl-trans-dodec-2-enoyl-ACP => NAD + 10-methyl-dodecanoyl-ACP in the cytosol_0. 10-methyl-trans-dodec-2-enoyl-ACP:NAD+ oxidoreductase (A-specific) (EC 1.3.1.0), encoded by kb|g.215702.CDS.484.
- Malonyl-acyl-carrierprotein- + 10-methyl-dodecanoyl-ACP => CO2 + ACP + 12-methyl-3-oxo-tetra-decanoyl-ACP in the cytosol_0. 10-methyl-dodecanoyl-ACP:malonyl-[acyl-carrier-protein] C-acyltransferase (decarboxylating) (EC 2.3.1.0), encoded by (kb|g.215702.CDS.142 or kb|g.215702.CDS.3528) and (kb|g.215702.CDS.2250).
- NADPH + H+ + 12-methyl-3-oxo-tetra-decanoyl-ACP <=> NADP + 12-methyl-3-hydroxy-tetra-decanoyl-ACP in the cytosol_0. 12-methyl-3-oxo-tetra-decanoyl-ACP:NADP+ oxidoreductase (EC 1.1.1.0), encoded by kb|g.215702.CDS.2822 or kb|g.215702.CDS.1273 or kb|g.215702.CDS.1956 or kb|g.215702.CDS.1660 or kb|g.215702.CDS.4036 or kb|g.215702.CDS.3796 or kb|g.215702.CDS.2474.
- 12-methyl-3-hydroxy-tetra-decanoyl-ACP <=> H2O + 12-methyl-trans-tetra-dec-2-enoyl-ACP in the cytosol_0. 12-methyl-3-hydroxy-tetra-decanoyl-ACP hydro-lyase (EC 4.2.1.0), encoded by kb|g.215702.CDS.733.
- NADH + H+ + 12-methyl-trans-tetra-dec-2-enoyl-ACP => NAD + 12-methyl-tetra-decanoyl-ACP in the cytosol_0. 12-methyl-trans-tetra-dec-2-enoyl-ACP:NAD+ oxidoreductase (A-specific) (EC 1.3.1.0), encoded by kb|g.215702.CDS.484.
- Malonyl-acyl-carrierprotein- + 12-methyl-tetra-decanoyl-ACP => CO2 + ACP + 14-methyl-3-oxo-hexa-decanoyl-ACP in the cytosol_0. 12-methyl-tetra-decanoyl-ACP:malonyl-[acyl-carrier-protein] C-acyltransferase (decarboxylating) (EC 2.3.1.0), encoded by (kb|g.215702.CDS.2250) and (kb|g.215702.CDS.142 or kb|g.215702.CDS.3528).
- NADPH + H+ + 14-methyl-3-oxo-hexa-decanoyl-ACP <=> NADP + 14-methyl-3-hydroxy-hexa-decanoyl-ACP in the cytosol_0. 14-methyl-3-oxo-hexa-decanoyl-ACP:NADP+ oxidoreductase (EC 1.1.1.0), encoded by kb|g.215702.CDS.4036 or kb|g.215702.CDS.2474 or kb|g.215702.CDS.3796 or kb|g.215702.CDS.1273 or kb|g.215702.CDS.2822 or kb|g.215702.CDS.1956 or kb|g.215702.CDS.1660.
- 14-methyl-3-hydroxy-hexa-decanoyl-ACP <=> H2O + 14-methyl-trans-hexa-dec-2-enoyl-ACP in the cytosol_0. 14-methyl-3-hydroxy-hexa-decanoyl-ACP hydro-lyase (EC 4.2.1.0), encoded by kb|g.215702.CDS.733.
- NADH + H+ + 14-methyl-trans-hexa-dec-2-enoyl-ACP => NAD + 14-methyl-hexa-decanoyl-ACP in the cytosol_0. 14-methyl-trans-hexa-dec-2-enoyl-ACP:NAD+ oxidoreductase (A-specific) (EC 1.3.1.0), encoded by kb|g.215702.CDS.484.
- CTP + 1,2-ditetradecanoyl-sn-glycerol 3-phosphate <=> PPi + H+ + CDP-1,2-ditetradecanoylglycerol in the cytosol_0. CDP-diacylglycerol synthetase (n-C14:0) (EC 2.7.7.41), encoded by kb|g.215702.CDS.3992.
- Glycerol-3-phosphate + CDP-1,2-ditetradecanoylglycerol <=> CMP + Phosphatidylglycerophosphate ditetradecanoyl in the cytosol_0. Phosphatidylglycerol synthase (n-C14:0) (EC 2.7.8.5), encoded by kb|g.215702.CDS.2032.
- ATP + 1,2-Diacyl-sn-glycerol ditetradecanoyl <=> ADP + 1,2-ditetradecanoyl-sn-glycerol 3-phosphate in the cytosol_0. diacylglycerol kinase (n-C14:0) (EC 2.7.1.107), encoded by kb|g.215702.CDS.4123.
- H+ + Myristoyl-CoA + 1-tetradecanoyl-sn-glycerol 3-phosphate => CoA + 1,2-ditetradecanoyl-sn-glycerol 3-phosphate in the cytosol_0. myristoyl-1-acylglycerol-3-phosphate O-acyltransferase (EC 2.3.1.51), encoded by kb|g.215702.CDS.1141.
- H2O + Cyanate => Carbamate in the cytosol_0. carbamate hydro-lyase (EC 4.2.1.104), encoded by kb|g.215702.CDS.3228.
- => DNA replication in the cytosol_0. DNA replication, encoded by (kb|g.215702.CDS.3815 or kb|g.215702.CDS.511 or kb|g.215702.CDS.3682) and (kb|g.215702.CDS.4487) and (kb|g.215702.CDS.4421) and (kb|g.215702.CDS.2871) and (kb|g.215702.CDS.3511) and (kb|g.215702.CDS.4520 or kb|g.215702.CDS.1391) and (kb|g.215702.CDS.925) and (kb|g.215702.CDS.2614) and (kb|g.215702.CDS.575 or kb|g.215702.CDS.2082 or kb|g.215702.CDS.825) and (kb|g.215702.CDS.2061) and (kb|g.215702.CDS.2243) and (kb|g.215702.CDS.2571) and (kb|g.215702.CDS.2424) and (kb|g.215702.CDS.3567) and (kb|g.215702.CDS.3386 or kb|g.215702.CDS.2517) and (kb|g.215702.CDS.1552) and (kb|g.215702.CDS.2163).
- ATP + Guanidinoethyl methyl phosphate <=> ADP + H+ + N'-Phosphoguanidinoethyl methyl phosphate in the cytosol_0. ATP:guanidinoethyyl-methyl-phosphate phosphotransferase (EC 2.7.3.7), encoded by kb|g.215702.CDS.3257.
- Succinylbenzoyl-CoA => CoA + 1-4-Dihydroxy-2-naphthoate in the cytosol_0. O-Succinylbenzoyl-CoA 1,4-dihydroxy-2-naphthoate-lyase (EC 4.1.3.36), encoded by kb|g.215702.CDS.4755.
- FADH2 + Ubiquinone-8 => FAD + H+ + Ubiquinol-8 in the cytosol_0. succinate dehyrdogenase, encoded by (kb|g.215702.CDS.2923) and (kb|g.215702.CDS.4442).
- CMP-N-acetylneuraminate + GT1a <=> CMP + H+ + GQ1 in the cytosol_0. rxn03463 (EC 2.4.99.8), encoded by kb|g.215702.CDS.3237.
- ATP + Nucleoside phosphate <=> ADP + NDP in the cytosol_0. ATP:nucleoside-phosphate phosphotransferase (EC 2.7.4.4), encoded by kb|g.215702.CDS.611.
- S-Adenosyl-L-methionine + tRNA uridine <=> 2 H+ + 5-Methylthioadenosine + tRNA 3-(3-amino-3-carboxypropyl)-uridine in the cytosol_0. S Adenosyl L methionine tRNA uridine 3 3 amino 3 carboxypropyltransferase (EC 2.5.1.25), encoded by kb|g.215702.CDS.3237.
- S-Adenosyl-L-methionine + Tetrahydropteroyltri-L-glutamate => S-Adenosyl-homocysteine + H+ + 5-Methyltetrahydropteroyltri-L-glutamate in the cytosol_0. Methyltransferase (EC 2.1.1.-), encoded by kb|g.215702.CDS.3562.
- S-Adenosyl-L-methionine + 2 H+ + Cobalt-precorrin 2 <=> S-Adenosyl-homocysteine + Cobalt-precorrin 3 in the cytosol_0. Cobalt precorrin 2 C20 methyltransferase (EC 2.1.1.151), encoded by kb|g.215702.CDS.2553.
- NADP + 2,6-Dioxo-6-phenylhexanoate <=> NADPH + H+ + 2,6-Dioxo-6-phenylhexa-3-enoate in the cytosol_0. 2,6-dioxo-6-phenylhexanoate:NADP+ delta2-oxidoreductase (EC 1.3.1.40), encoded by kb|g.215702.CDS.565.
- ATP + 1,2-Diacyl-sn-glycerol ditetradec-7-enoyl <=> ADP + 1,2-ditetradec-7-enoyl-sn-glycerol 3-phosphate in the cytosol_0. diacylglycerol kinase (n-C14:1) (EC 2.7.1.107), encoded by kb|g.215702.CDS.4123.
- CTP + 1,2-ditetradec-7-enoyl-sn-glycerol 3-phosphate <=> PPi + H+ + CDP-1,2-ditetradec-7-enoylglycerol in the cytosol_0. CDP-diacylglycerol synthetase (n-C14:1) (EC 2.7.7.41), encoded by kb|g.215702.CDS.3992.
- Glycerol-3-phosphate + CDP-1,2-ditetradec-7-enoylglycerol <=> CMP + Phosphatidylglycerophosphate ditetradec-7-enoyl in the cytosol_0. Phosphatidylglycerol synthase (n-C14:1) (EC 2.7.8.5), encoded by kb|g.215702.CDS.2032.
- NADP + Thiomorpholine 3-carboxylate <=> NADPH + H+ + 3,4-Dehydrothiomorpholine-3-carboxylate in the cytosol_0. thiomorpholine-3-carboxylate:NADP+ 5,6-oxidoreductase (EC 1.5.1.25), encoded by kb|g.215702.CDS.1734.
- NAD + Thiomorpholine 3-carboxylate <=> NADH + H+ + 3,4-Dehydrothiomorpholine-3-carboxylate in the cytosol_0. thiomorpholine-3-carboxylate:NAD+ 5,6-oxidoreductase (EC 1.5.1.25), encoded by kb|g.215702.CDS.1734.
- NADH + H+ + 2-C-methyl-D-erythritol2-4-cyclodiphosphate => H2O + NAD + 1-Hydroxy-2-methyl-2-butenyl 4-diphosphate in the cytosol_0. 2C methyl D erythritol 2 4 cyclodiphosphate dehydratase, encoded by kb|g.215702.CDS.3417.
- CMP-N-acetylneuraminate + GD1a <=> CMP + H+ + GT1b in the cytosol_0. rxn03185 (EC 2.4.99.8), encoded by kb|g.215702.CDS.3237.
- NAD + (R)-Mandelate <=> NADH + H+ + Benzoylformate in the cytosol_0. rxn02687 (EC 1.1.1.379, 1.2.1.-), encoded by kb|g.215702.CDS.4000.
- NADH + 2 H+ + Riboflavin <=> NAD + Reduced riboflavin in the cytosol_0. reduced riboflavin NAD oxidoreductase (EC 1.5.1.30, 1.5.1.41), encoded by kb|g.215702.CDS.1086.
- NAD + TTP <=> NADP + H+ + dTDP in the cytosol_0. NAD kinase (dTTP) (EC 2.7.1.23), encoded by kb|g.215702.CDS.2847 or kb|g.215702.CDS.3643.
- 24 UDP-N-acetylglucosamine + Palmitoyllipoteichoic acid (n=24), linked, unsubstituted <=> 24 UDP + Palmitoyllipoteichoic acid (n=24), linked, N-acetyl-D-glucosamine in the cytosol_0. palmitoyl-lipoteichoic acid synthesis (n=24), linked, N-acetylglucosamine substituted (EC 2.7.8.-), encoded by kb|g.215702.CDS.4436 or kb|g.215702.CDS.203.
- H2O + gly-pro-L => Glycine + L-Proline in the cytosol_0. methionyl aminopeptidase, encoded by ((kb|g.215702.CDS.1682 or kb|g.215702.CDS.1625)) or ((kb|g.215702.CDS.4811)).
- O2 + 2 2-Methylbutyryl-CoA => 2 H2O + 2 Tiglyl-CoA in the cytosol_0. (S)-2-methylbutanoyl-CoA:oxygen 2,3-oxidoreductase (EC 1.3.99.2), encoded by kb|g.215702.CDS.3229 or kb|g.215702.CDS.3225.
- ATP + CoA + fa4 => PPi + AMP + fa4coa in the cytosol_0. FACOAL150(anteiso) (EC 6.2.1.3), encoded by kb|g.215702.CDS.1936 or kb|g.215702.CDS.81 or kb|g.215702.CDS.2361 or kb|g.215702.CDS.603 or kb|g.215702.CDS.1412 or kb|g.215702.CDS.495 or kb|g.215702.CDS.1666 or kb|g.215702.CDS.885 or kb|g.215702.CDS.1299 or kb|g.215702.CDS.1501 or kb|g.215702.CDS.2633 or kb|g.215702.CDS.3020 or kb|g.215702.CDS.3088 or kb|g.215702.CDS.899 or kb|g.215702.CDS.3616 or kb|g.215702.CDS.2091 or kb|g.215702.CDS.4631 or kb|g.215702.CDS.1991 or kb|g.215702.CDS.2450.
- 0.5 O2 + H+ + Precorrin 3A <=> Precorrin 3B in the cytosol_0. Precorrin 3A + Oxygen <=> Precorrin 3B, encoded by kb|g.215702.CDS.2391.
- L-Lactate + Ubiquinone-8 => Pyruvate + Ubiquinol-8 in the cytosol_0. lactate oxidation (EC 1.1.2.3), encoded by kb|g.215702.CDS.1011.
- CO2 + Acetyl-CoA + H+ + Reducedferredoxin <=> CoA + Pyruvate + Oxidizedferredoxin in the cytosol_0. pyruvate ferredoxin oxidoreductase (EC 1.2.7.1), encoded by kb|g.215702.CDS.1085.
- H2O + FAD + H+ + D-Alanine <=> NH3 + Pyruvate + FADH2 in the cytosol_0. D-Amino acid dehydrogenase (EC 1.4.99.1), encoded by kb|g.215702.CDS.3431.
- TPP + ALCTT <=> Pyruvate + 2-Hydroxyethyl-ThPP in the cytosol_0. 2-Acetolactate pyruvate-lyase (carboxylating) (EC 2.2.1.6), encoded by (kb|g.215702.CDS.4502) and (kb|g.215702.CDS.441).
- 2-Oxobutyrate + 2-Hydroxyethyl-ThPP <=> TPP + 2-Aceto-2-hydroxybutanoate in the cytosol_0. (S)-2-Aceto-2-hydroxybutanoate pyruvate-lyase (carboxylating) (EC 2.2.1.6), encoded by (kb|g.215702.CDS.441) and (kb|g.215702.CDS.4502).
- 3 H2O + H2S + 3 Oxidizedferredoxin <=> 6 H+ + Sulfite + 3 Reducedferredoxin in the cytosol_0. sulphite reductase (EC 1.8.7.1), encoded by kb|g.215702.CDS.2379.
- H+ + Glycerol-3-phosphate + Octadecanoyl-ACP => ACP + 1-octadecanoyl-sn-glycerol 3-phosphate in the cytosol_0. glycerol-3-phosphate acyltransferase (C18:0) (EC 2.3.1.15), encoded by (kb|g.215702.CDS.3002) and (kb|g.215702.CDS.619).
- 2 H+ + Octadecanoyl-ACP + 1-octadecanoyl-sn-glycerol 3-phosphate => ACP + 1,2-dioctadecanoyl-sn-glycerol 3-phosphate in the cytosol_0. 1-octadecanoyl-sn-glycerol 3-phosphate O-acyltransferase (n-C18:0) (EC 2.3.1.51), encoded by kb|g.215702.CDS.1141.
- 24 UDP-N-acetylglucosamine + Anteisopentadecanoyllipoteichoic acid (n=24), linked, unsubstituted <=> 24 UDP + Anteisopentadecanoyllipoteichoic acid (n=24), linked, N-acetyl-D-glucosamine in the cytosol_0. anteisopentadecanoyl-lipoteichoic acid synthesis (n=24), linked, N-acetylglucosamine substituted (EC 2.7.8.-), encoded by kb|g.215702.CDS.203 or kb|g.215702.CDS.4436.
- H2O + H+ + Biuret <=> CO2 + NH3 + Urea in the cytosol_0. Biuret amidohydrolase (EC 3.5.1.84), encoded by kb|g.215702.CDS.3658 or kb|g.215702.CDS.3639.
- D-Ribose <=> D-Ribulose in the cytosol_0. D ribose aldose ketose isomerase (EC 5.3.1.20), encoded by kb|g.215702.CDS.4112 or kb|g.215702.CDS.93.
- ATP + H2CO3 + AIR => ADP + Phosphate + H+ + 5'-Phosphoribosyl-4-carboxy-5-aminoimidazole in the cytosol_0. NCAIR synthetase and NCAIR mutase, encoded by (kb|g.215702.CDS.2554) and (kb|g.215702.CDS.4498).
- ATP + 1,2-Diacyl-sn-glycerol dioctadec-11-enoyl <=> ADP + 1,2-dioctadec-11-enoyl-sn-glycerol 3-phosphate in the cytosol_0. diacylglycerol kinase (n-C18:1) (EC 2.7.1.107), encoded by kb|g.215702.CDS.4123.
- CTP + 1,2-dioctadec-11-enoyl-sn-glycerol 3-phosphate <=> PPi + H+ + CDP-1,2-dioctadec-11-enoylglycerol in the cytosol_0. CDP-diacylglycerol synthetase (n-C18:1) (EC 2.7.7.41), encoded by kb|g.215702.CDS.3992.
- Glycerol-3-phosphate + CDP-1,2-dioctadec-11-enoylglycerol <=> CMP + Phosphatidylglycerophosphate dioctadec-11-enoyl in the cytosol_0. Phosphatidylglycerol synthase (n-C18:1) (EC 2.7.8.5), encoded by kb|g.215702.CDS.2032.
- ATP + 1,2-Diacyl-sn-glycerol dihexadecanoyl <=> ADP + 1,2-dihexadecanoyl-sn-glycerol 3-phosphate in the cytosol_0. diacylglycerol kinase (n-C16:0) (EC 2.7.1.107), encoded by kb|g.215702.CDS.4123.
- CTP + 1,2-dihexadecanoyl-sn-glycerol 3-phosphate <=> PPi + H+ + CDP-1,2-dihexadecanoylglycerol in the cytosol_0. CDP-diacylglycerol synthetase (n-C16:0) (EC 2.7.7.41), encoded by kb|g.215702.CDS.3992.
- Glycerol-3-phosphate + CDP-1,2-dihexadecanoylglycerol <=> CMP + Phosphatidylglycerophosphate dihexadecanoyl in the cytosol_0. Phosphatidylglycerol synthase (n-C16:0) (EC 2.7.8.5), encoded by kb|g.215702.CDS.2032.
- ATP + NH3 + Undecaprenyl-diphospho-N-acetylmuramoyl-(N-acetylglucosamine)-L-alanyl-D-glutamyl-L-lysyl-D-alanyl-D-alanine => ADP + Phosphate + H+ + Undecaprenyl-diphospho-N-acetylmuramoyl-(N-acetylglucosamine)-L-alanyl-D-glutaminyl-L-lysyl-D-alanyl-D-alanine in the cytosol_0. Undecaprenyl-diphospho-N-acetylmuramoyl-(N-acetylglucosamine)- (EC 6.3.1.2), encoded by kb|g.215702.CDS.60.
- H+ + dATP + GMP <=> GDP + dADP in the cytosol_0. guanylate kinase (GMP:dATP), encoded by kb|g.215702.CDS.611.
- NAD + 5beta-Cholestane-3alpha,7alpha,26-triol <=> NADH + H+ + 3alpha,7alpha-Dihydroxy-5beta-cholestan-26-al in the cytosol_0. rxn03282 (EC 1.1.1.1), encoded by kb|g.215702.CDS.4298 or kb|g.215702.CDS.489.
- => RNA transcription in the cytosol_0. RNA transcription, encoded by (kb|g.215702.CDS.1225) and (kb|g.215702.CDS.3283) and (kb|g.215702.CDS.1884 or kb|g.215702.CDS.1565) and (kb|g.215702.CDS.2481) and (kb|g.215702.CDS.2526) and (kb|g.215702.CDS.3846) and (kb|g.215702.CDS.3061).
- 3-Phospho-D-erythronate <=> H2O + Phosphoenol-4-deoxy-3-tetrulosonate in the cytosol_0. 3-Phospho-D-erythronate hydro-lyase (EC 4.2.1.11), encoded by kb|g.215702.CDS.3406.
- O2 + 4 H+ + 4 Cytochrome c2+ <=> 2 H2O + 4 Cytochrome c3+ in the cytosol_0. Ferrocytochrome-c:oxygen oxidoreductase (EC 1.7.2.1, 1.9.3.1), encoded by ((kb|g.215702.CDS.4843)) or ((kb|g.215702.CDS.4723)) or ((kb|g.215702.CDS.3392)).
- Glycerol-3-phosphate + Dodecanoyl-ACP => ACP + 1-dodecanoyl-sn-glycerol 3-phosphate in the cytosol_0. glycerol-3-phosphate acyltransferase (C12:0) (EC 2.3.1.15), encoded by (kb|g.215702.CDS.3002) and (kb|g.215702.CDS.619).
- H+ + Dodecanoyl-ACP + 1-dodecanoyl-sn-glycerol 3-phosphate => ACP + 1,2-didodecanoyl-sn-glycerol 3-phosphate in the cytosol_0. 1-tetradecanoyl-sn-glycerol 3-phosphate O-acyltransferase (n-C12:0) (EC 2.3.1.51), encoded by kb|g.215702.CDS.1141.
- CTP + 1,2-didodecanoyl-sn-glycerol 3-phosphate <=> PPi + H+ + CDP-1,2-didodecanoylglycerol in the cytosol_0. CDP-diacylglycerol synthetase (n-C12:0) (EC 2.7.7.41), encoded by kb|g.215702.CDS.3992.
- Glycerol-3-phosphate + CDP-1,2-didodecanoylglycerol <=> CMP + Phosphatidylglycerophosphate didodecanoyl in the cytosol_0. Phosphatidylglycerol synthase (n-C12:0) (EC 2.7.8.5), encoded by kb|g.215702.CDS.2032.
- ATP + 1,2-Diacyl-sn-glycerol didodecanoyl <=> ADP + 1,2-didodecanoyl-sn-glycerol 3-phosphate in the cytosol_0. diacylglycerol kinase (n-C12:0) (EC 2.7.1.107), encoded by kb|g.215702.CDS.4123.
- ATP + Protein tyrosine <=> ADP + Protein tyrosine phosphate in the cytosol_0. ATP:[protein]-L-tyrosine O-phosphotransferase (receptor-type) (EC 2.7.10.1, 2.7.10.2, 2.7.12.1), encoded by kb|g.215702.CDS.1418.
- alpha-D-Hexose 1-phosphate <=> alpha-D-Hexose 6-phosphate in the cytosol_0. alpha-D-Hexose 1-phosphate 1,6-phosphomutase (EC 5.4.2.2), encoded by kb|g.215702.CDS.4451.
- H2O + NAD + Aminoacetaldehyde => NADH + Glycine + 2 H+ in the cytosol_0. aldehyde dehydrogenase (aminoacetaldehyde, NAD), encoded by kb|g.215702.CDS.4937.
- H2O + Ala-Leu => L-Alanine + L-Leucine in the cytosol_0. aminopeptidase (EC 3.4.13.18), encoded by ((kb|g.215702.CDS.1625 or kb|g.215702.CDS.1682)) or ((kb|g.215702.CDS.4811)).
- NADP + 7,8-Dihydrobiopterin <=> NADPH + H+ + Sepiapterin in the cytosol_0. 7,8-Dihydrobiopterin:NADP+ oxidoreductase (EC 1.1.1.153), encoded by kb|g.215702.CDS.4888.
- NAD + Secondary alcohol <=> NADH + H+ + Ketone in the cytosol_0. Secondary_alcohol:NAD+ oxidoreductase (EC 1.1.1.1), encoded by kb|g.215702.CDS.4298 or kb|g.215702.CDS.489.
- ATP + CoA + fa12 => PPi + AMP + fa12coa in the cytosol_0. FACOAL170(anteiso) (EC 6.2.1.3), encoded by kb|g.215702.CDS.3088 or kb|g.215702.CDS.899 or kb|g.215702.CDS.3616 or kb|g.215702.CDS.2091 or kb|g.215702.CDS.4631 or kb|g.215702.CDS.1991 or kb|g.215702.CDS.2450 or kb|g.215702.CDS.1501 or kb|g.215702.CDS.2633 or kb|g.215702.CDS.3020 or kb|g.215702.CDS.603 or kb|g.215702.CDS.1412 or kb|g.215702.CDS.495 or kb|g.215702.CDS.885 or kb|g.215702.CDS.1666 or kb|g.215702.CDS.1299 or kb|g.215702.CDS.1936 or kb|g.215702.CDS.81 or kb|g.215702.CDS.2361.